Alternate Carbon and Nitrogen source, Amines and Polyamines Metabolism in an organism or community that the file does not name
Subsystem of SRR9219898.asm1 (Gibbons-Lab/2021_microbiome_course_data), a genome-scale metabolic model of an organism or community that the file does not name. It holds 20 reactions and 14 genes.
The model file names no subsystems; reactions are grouped by the subsystem or pathway that their identifiers have in BiGG, VMH, KEGG or MetaCyc, so a group may be only a fragment of its pathway.

1. Betaine-aldehyde dehydrogenase, EC 1.2.1.8
   Betaine aldehyde + H2O + NADP+ -> Glycine betaine + 2 H+ + NADPH  (cytosol)
   Genes: k141_211_13 or k141_57_3

2. Glycine betaine demethylase
   Glycine betaine + H2O + O2 -> N,N-Dimethylglycine + Formaldehyde + Hydrogen peroxide  (cytosol)
   Genes: k141_200_62

3. Dimethylglycine dehydrogenase
   N,N-Dimethylglycine + H2O + NAD+ <-> Formaldehyde + H+ + NADH + Sarcosine  (cytosol)
   Genes: k141_23_39 and k141_63_161

4. Sarcosine oxidase  tetrahydrofolate dependent
   O2 + Sarcosine + 5,6,7,8-Tetrahydrofolate -> Glycine + Hydrogen peroxide + 5,10-Methylenetetrahydrofolate  (cytosol)
   Genes: k141_143_26

5. Creatinase
   Creatine cytosol + H2O -> Sarcosine + Urea  (cytosol)
   Genes: k141_133_45

6. Carnitine 3 dehydrogenase
   L-Carnitine + NAD+ -> 3 dehydrocarnitine + H+ + NADH  (cytosol)

7. 3 oxoacid CoA transferase  Succinyl CoA dehydrocarnitine
   3 dehydrocarnitine + Succinyl-CoA -> 3 dehydrocarnitine coenzyme A + Succinate  (cytosol)
   Genes: k141_97_53 and k141_97_54

8. Glycine betaine CoA C acetyltransferase
   CoA + 3 dehydrocarnitine coenzyme A <-> Acetyl-CoA + Glycine betaine coenzyme A  (cytosol)
   Genes: k141_236_65

9. Glycine betaine CoA thioesterase
   Glycine betaine coenzyme A + H2O -> CoA + Glycine betaine + H+  (cytosol)

10. Gamma glutamyl delta amino valeric acid hydrolase
   Gamma glutamyl gamma delta Aminovalerate acid + H2O -> 5-Aminopentanoate + L-Glutamate  (cytosol)
   Genes: k141_232_53

11. Gamma glutamyl cadaverine synthase
   1,5-Diaminopentane + ATP + L-Glutamate -> ADP + Gamma glutamyl cadaverine synthase + H+ + Phosphate  (cytosol)
   Genes: k141_232_54

12. Gamma glutamyl cadaverine oxidase
   Gamma glutamyl cadaverine synthase + H2O + O2 -> Gamma glutamyl delta Aminopentanal + Hydrogen peroxide + Ammonium  (cytosol)
   Genes: k141_232_50

13. Gamma glutamyl delta aminovalerate dehydrogenase
   Gamma glutamyl delta Aminopentanal + H2O + NAD+ <-> Gamma glutamyl gamma delta Aminovalerate acid + 2 H+ + NADH  (cytosol)
   Genes: k141_232_51

14. Gamma glutamyl diaminopropane synthase
   1 3 Diaminopropane + ATP + L-Glutamate -> ADP + Gamma glutamyl diaminopropane + H+ + Phosphate  (cytosol)
   Genes: k141_232_54

15. Gamma glutamyl diaminopropane oxidase
   Gamma glutamyl diaminopropane + H2O + O2 -> Gamma glutamyl beta Aminopropion aldehyde + Hydrogen peroxide + Ammonium  (cytosol)
   Genes: k141_232_50

16. Gamma glutamyl beta aminopropionate dehydrogenase
   Gamma glutamyl beta Aminopropion aldehyde + H2O + NAD+ <-> Gamma glutamyl gamma beta Aminopropionate + 2 H+ + NADH  (cytosol)
   Genes: k141_232_51

17. Gamma glutamyl beta aminopropionic acid hydrolase
   Gamma glutamyl gamma beta Aminopropionate + H2O -> Beta-Alanine + L-Glutamate  (cytosol)
   Genes: k141_232_53

18. Gamma glutamyl spermidine synthase
   ATP + L-Glutamate + Spermidine -> ADP + Gamma glutamyl spermidine + H+ + Phosphate  (cytosol)
   Genes: k141_232_54

19. Gamma glutamyl spermidine oxidase
   Gamma glutamyl spermidine + H2O + O2 -> 1 3 Diaminopropane + Gamma-glutamyl-gamma-butyraldehyde + Hydrogen peroxide  (cytosol)
   Genes: k141_232_50

20. Gamma glutamyl gamma aminobutyric acid dehydrogenase
   Gamma-glutamyl-gamma-butyraldehyde + H2O + NAD+ <-> Gamma-glutamyl-gamma aminobutyric acid + 2 H+ + NADH  (cytosol)
   Genes: k141_232_51